Pathway: Secondary bile acid biosynthesis - Escherichia coli P12b
KEGG pathway elp00121
Organism: Escherichia coli P12b (Prokaryotes > Bacteria > Enterobacteria > Escherichia)
Derived from the reference map by orthology, which does not show that the pathway is active here.
Class: Metabolism > Lipid metabolism

[Genes]
- hdhA (P12B_c1464): 7-alpha-hydroxysteroid dehydrogenase [K00076; EC 1.1.1.159]
